Organism: Rattus norvegicus
Category: Metabolite Pathway / Metabolic
Propagated by homology from SMP0015164

## Summary
Phosphatidylethanolamines (PE) are a class of phospholipids that incorporate a phosphoric acid headgroup into a diacylglycerol backbone. They are the second most abundant phospholipid in eukaryotic cell membranes, and contrary to phosphatidylcholine, it is concentrated with phosphatidylserine in the cell membrane's inner leaflet. In the visualization, all enzymes that are dark green in colour are membrane-localized. The first pathway synthesizes phosphatidylethanolamine from ethanolamine via the Kennedy pathway. First, the cytosol-localized enzyme choline/ethanolamine kinase catalyzes the conversion of choline into phosphocholine. Second, choline-phosphate cytidylyltransferase, localized to the endoplasmic reticulum membrane, catalyzes the conversion of phosphocholine to CDP-choline. Last, choline/ethanolaminephosphotransferase catalyzes phosphatidylcholine biosynthesis from CDP-choline. It requires either magnesium or manganese ions as cofactors. Phosphatidylethanolamine is also synthesized from phosphatidylserine at the mitochondrial inner membrane by phosphatidylserine decarboxylase. Phosphatidylserine, itself, is synthesized using a base-exchange reaction with phosphatidylcholine. This reaction is catalyzed by phosphatidylserine synthase which is located in the endoplasmic reticulum membrane.

## Reactions and transport
1. PC(16:0/22:1(13Z)) + L-Serine => PS(16:0/22:1(13Z)) + Choline; catalysed by Phosphatidylserine synthase 1 (Ptdss1); EC 2.7.8.-
2. Transport: PS(16:0/22:1(13Z)) [Endoplasmic Reticulum Membrane] => PS(16:0/22:1(13Z)) [Mitochondrial Inner Membrane]
3. PS(16:0/22:1(13Z)) => Carbon dioxide + PE(16:0/22:1(13Z)); catalysed by Phosphatidylserine decarboxylase proenzyme, mitochondrial (Pisd)
4. Transport: PE(16:0/22:1(13Z)) [Endoplasmic Reticulum Membrane] => PE(16:0/22:1(13Z)) [Mitochondrial Inner Membrane]
5. Ethanolamine + Adenosine triphosphate => Adenosine diphosphate + Hydrogen Ion + O-Phosphoethanolamine; catalysed by Choline/ethanolamine kinase (Chka); EC 2.7.1.82
6. Cytidine triphosphate + O-Phosphoethanolamine => CDP-Ethanolamine + Pyrophosphate; catalysed by Ethanolamine-phosphate cytidylyltransferase (Pcyt2); EC 2.7.7.14
7. DG(16:0/22:1(13Z)/0:0) + CDP-Ethanolamine => Cytidine monophosphate + PE(16:0/22:1(13Z)); catalysed by Cholinephosphotransferase 1 (Chpt1)

## Linked pathways
Phosphatidylcholine Biosynthesis via PC(16:0/22:1(13Z))

## Proteins
Phosphatidylserine decarboxylase proenzyme, mitochondrial (Pisd, D3ZAW2); Phosphatidylserine synthase 1 (Ptdss1, Q5PQL5); Ethanolamine-phosphate cytidylyltransferase (Pcyt2, O88637); Choline kinase alpha (Chka, Q01134); Cholinephosphotransferase 1 (Chpt1, Q66H21)

## Metabolites
Adenosine diphosphate; Adenosine triphosphate; CDP-Ethanolamine; Carbon dioxide; Choline; Cytidine monophosphate; Cytidine triphosphate; DG(16:0/22:1(13Z)/0:0); Ethanolamine; Hydrogen Ion; L-Serine; O-Phosphoethanolamine; PC(16:0/22:1(13Z)); PE(16:0/22:1(13Z)); PS(16:0/22:1(13Z)); Pyrophosphate

## References
PMID 15057822, PMID 15632090, PMID 22673903, PMID 15489334, PMID 6862014, PMID 2618245

Pathway: Phosphatidylethanolamine Biosynthesis PE(16:0/22:1(13Z)) (SMP0087582, PW088601)